One subsystem of Mergem of iYO844 translated to bigg (mergem v1.1.0) (felipeg210303/B.-subtilis-FBA), a genome-scale metabolic model of Bacillus subtilis subsp. subtilis str. 168: 14 reactions and 8 genes.
The model file names no subsystems; reactions are grouped by the subsystem or pathway that their identifiers have in BiGG, VMH, KEGG or MetaCyc, so a group may be only a fragment of its pathway.

1. Deoxycytidine kinase, EC 2.7.1.74, 2.7.1.145, 2.7.1.213
   ATP + Deoxycytidine → ADP + DCMP + H+  (cytosol)
   Genes: dck [BSU00140]

2. Deoxyinosine kinase
   ATP + Deoxyinosine → ADP + DIMP  (cytosol)
   Genes: dgk [BSU00150]

3. NAD kinase  GTP, EC 2.7.1.23
   GTP + NAD+ → GDP + H+ + NADP+  (cytosol)
   Genes: ppnKA [BSU11610]

4. NAD kinase  dATP, EC 2.7.1.23
   DATP + NAD+ → DADP + H+ + NADP+  (cytosol)
   Genes: ppnKA [BSU11610]

5. NAD kinase  dGTP, EC 2.7.1.23
   DGTP + NAD+ → DGDP + H+ + NADP+  (cytosol)
   Genes: ppnKA [BSU11610]

6. NAD kinase  dCTP, EC 2.7.1.23
   DCTP + NAD+ → DCDP + H+ + NADP+  (cytosol)
   Genes: ppnKA [BSU11610]

7. 2  3  cyclic nucleotide 2  phosphodiesterase  2  3  cyclc AMP, EC 3.1.4.16
   2',3'-Cyclic AMP + H2O ⇌ 3 AMP + H+  (cytosol)
   Genes: yfkN [BSU07840]

8. 3  nucleotidase  3  AMP, EC 3.1.3.6
   3 AMP + H2O ⇌ Adenosine + Phosphate  (cytosol)
   Genes: yfkN [BSU07840]

9. 2  3  cyclic nucleotide 2  phosphodiesterase  2  3  cyclic UMP, EC 3.1.4.16
   2',3'-Cyclic UMP + H2O ⇌ 3 UMP + H+  (cytosol)
   Genes: yfkN [BSU07840]

10. 2  3  cyclic nucleotide 2  phosphodiesterase  2  3   cyclic GMP, EC 3.1.4.16
   2',3'-Cyclic GMP + H2O ⇌ Guanosine 3 phosphate + H+  (cytosol)
   Genes: yfkN [BSU07840]

11. 3  nucleotidase  guanosine 3  phosphate, EC 3.1.3.6
   Guanosine 3 phosphate + H2O ⇌ Guanosine + Phosphate  (cytosol)
   Genes: yfkN [BSU07840]

12. 3  nucleotidase  3  cMP, EC 3.1.3.6
   3 CMP + H2O ⇌ Cytidine + Phosphate  (cytosol)
   Genes: yfkN [BSU07840]

13. Uricase, EC 1.7.3.3
   2 H2O + O2 + Urate → Allantoin + CO2 + Hydrogen peroxide  (cytosol)
   Genes: pucL [BSU32450] or pucM [BSU32460]

14. Purine nucleoside phosphorylase  nebularine, EC 2.4.2.1
   H+ + Nebularine + Phosphate ⇌ Purine + Alpha-D-Ribose 1-phosphate  (cytosol)
   Genes: pupG [BSU23490] or deoD [BSU19630]

Subsystem: Nucleotides and nucleic acids